Thiamine metabolism in an organism or community that the file does not name
Subsystem of SRR9219846.asm1 (Gibbons-Lab/2021_microbiome_course_data), a genome-scale metabolic model of an organism or community that the file does not name. It holds 3 reactions and 2 genes.
The model file names no subsystems; reactions are grouped by the subsystem or pathway that their identifiers have in BiGG, VMH, KEGG or MetaCyc, so a group may be only a fragment of its pathway.

1. 4 amino 5 hydroxymethyl 2 methylpyrimidine synthetase
   5-amino-1-(5-phospho-D-ribosyl)imidazole + 2 H+ => 4-Amino-5-hydroxymethyl-2-methylpyrimidine + Glycolaldehyde + Phosphate  (cytosol)
   Genes: k141_191_15

2. Thiazole synthesis from xylulose
   L-Cysteine + 1-deoxy-D-xylulose + Oxidized ferredoxin + L-Tyrosine => 4-Hydroxy-benzyl alcohol + 4-Methyl-5-(2-hydroxyethyl)-thiazole + CO2 + Reduced ferredoxin + H2O + 2 H+ + Ammonium + Pyruvate  (cytosol)
   Genes: k141_191_11

3. Thiaminase, EC 3.5.99.2
   H2O + Thiamin => 4-Amino-5-hydroxymethyl-2-methylpyrimidine + 4-Methyl-5-(2-hydroxyethyl)-thiazole + H+  (cytosol)

Genes: k141_191_15, k141_191_11